One subsystem of Path2Models BMID000000140282, a genome-scale metabolic model of Magnetococcus sp. (strain MC-1): 18 reactions and 10 genes.
The model assigns no subsystems; reactions are grouped by the KEGG pathway of their KEGG reaction, so a group may be only a fragment of its pathway. Arrows are two-way because the pipeline did not curate directions.

1. 5,10-methylenetetrahydrofolate,NADPH:dUMP C-methyltransferase, EC 2.1.1.148
   H(+) + (6R)-5,10-methylenetetrahydrofolate + dUMP + NADPH ⇌ dTMP + NADP(+) + (6S)-5,6,7,8-tetrahydrofolate  (intracellular)
   Genes: Mmc1_0404
   KEGG R06613

2. 5-methyltetrahydrofolate:NADP+ oxidoreductase, EC 1.5.1.20, 1.7.99.5
   H(+) + (6R)-5,10-methylenetetrahydrofolate + NADPH ⇌ 5-methyltetrahydrofolate(2-) + NADP(+)  (intracellular)
   Genes: Mmc1_1506
   KEGG R01224

3. 5-Methyltetrahydrofolate:L-homocysteine S-methyltransferase, EC 2.1.1.13, 2.1.1.14
   L-methionine zwitterion + (6S)-5,6,7,8-tetrahydrofolate ⇌ homocysteine zwitterion + 5-methyltetrahydrofolate(2-)  (intracellular)
   Genes: Mmc1_3690
   KEGG R00946

4. 5-methyltetrahydrofolate:NAD+ oxidoreductase, EC 1.5.1.20
   H(+) + NADH(2-) + (6R)-5,10-methylenetetrahydrofolate ⇌ 5-methyltetrahydrofolate(2-) + NAD(+)  (intracellular)
   Genes: Mmc1_1506
   KEGG R07168

5. 5-methyltetrahydrofolate:ferredoxin oxidoreductase, EC 1.5.7.1
   2 H(+) + 2 reduced ferredoxin + (6R)-5,10-methylenetetrahydrofolate ⇌ 2 oxidized ferredoxin + 5-methyltetrahydrofolate(2-)  (intracellular)
   Genes: Mmc1_1506
   KEGG R01217

6. 5,10-methylenetetrahydrofolate:NAD+ oxidoreductase, EC 1.5.1.15, 1.5.1.5
   (6R)-5,10-methylenetetrahydrofolate + NAD(+) ⇌ NADH(2-) + (6R)-5,10-methenyltetrahydrofolate  (intracellular)
   Genes: Mmc1_3712
   KEGG R01218

7. R04326, EC 2.1.2.2
   H2O + N(1)-(5-phospho-D-ribosyl)glycinamide(1-) + (6R)-5,10-methenyltetrahydrofolate ⇌ 2 H(+) + N(2)-formyl-N(1)-(5-phospho-D-ribosyl)glycinamide(2-) + (6S)-5,6,7,8-tetrahydrofolate  (intracellular)
   Genes: Mmc1_2317
   KEGG R04326

8. 10-Formyltetrahydrofolate:5'-phosphoribosylglycinamide formyltransferase, EC 2.1.2.2
   H(+) + N(2)-formyl-N(1)-(5-phospho-D-ribosyl)glycinamide(2-) + (6S)-5,6,7,8-tetrahydrofolate ⇌ 10-formyltetrahydrofolate(2-) + N(1)-(5-phospho-D-ribosyl)glycinamide(1-)  (intracellular)
   Genes: Mmc1_2317 or Mmc1_3468
   KEGG R04325

9. 10-Formyltetrahydrofolate:5'-phosphoribosyl-5-amino-4-imidazolecarboxamide formyltransferase, EC 2.1.2.3
   10-formyltetrahydrofolate(2-) + 5-amino-1-(5-phospho-D-ribosyl)imidazole-4-carboxamide(2-) ⇌ 5-formamido-1-(5-phospho-D-ribosyl)imidazole-4-carboxamide(2-) + (6S)-5,6,7,8-tetrahydrofolate  (intracellular)
   Genes: Mmc1_3468 or Mmc1_2317
   KEGG R04560

10. 5,10-Methylenetetrahydrofolate:glycine hydroxymethyltransferase, EC 2.1.2.1
   (6R)-5,10-methylenetetrahydrofolate + H2O + glycine ⇌ L-serine + (6S)-5,6,7,8-tetrahydrofolate  (intracellular)
   Genes: Mmc1_0169 or Mmc1_1559
   KEGG R00945

11. S-aminomethyldihydrolipoylprotein:(6S)-tetrahydrofolate aminomethyltransferase (ammonia-forming), EC 2.1.2.10
   NH4(+) + dihydrolipoylprotein + (6R)-5,10-methylenetetrahydrofolate ⇌ (6S)-5,6,7,8-tetrahydrofolate + S(8)-aminomethyldihydrolipoylprotein  (intracellular)
   Genes: Mmc1_1559 or Mmc1_0169
   KEGG R04125

12. 10-Formyltetrahydrofolate:L-methionyl-tRNA N-formyltransferase, EC 2.1.2.9
   (6S)-5,6,7,8-tetrahydrofolate + N-formylmethionyl-tRNA(fMet) ⇌ 10-formyltetrahydrofolate(2-) + Met-tRNA(Met)  (intracellular)
   Genes: Mmc1_0143
   KEGG R03940

13. 5,10-Methenyltetrahydrofolate 5-hydrolase (decyclizing), EC 3.5.4.9, 6.3.4.3
   H2O + (6R)-5,10-methenyltetrahydrofolate ⇌ H(+) + 10-formyltetrahydrofolate(2-)  (intracellular)
   Genes: Mmc1_3712
   KEGG R01655

14. Formate:tetrahydrofolate ligase (ADP-forming), EC 3.5.4.9, 6.3.4.3
   ATP + formate + (6S)-5,6,7,8-tetrahydrofolate ⇌ 10-formyltetrahydrofolate(2-) + ADP + phosphate  (intracellular)
   Genes: Mmc1_2317 or Mmc1_3468
   KEGG R00943

15. 5,10-Methylenetetrahydrofolate:D-alanine 2-hydroxymethyltransferase, EC 2.1.2.7
   D-alanine zwitterion + (6R)-5,10-methylenetetrahydrofolate + H2O ⇌ 2-methylserine zwitterion + (6S)-5,6,7,8-tetrahydrofolate  (intracellular)
   Genes: Mmc1_0169 or Mmc1_1559
   KEGG R01225

16. 5,10-methylenetetrahydrofolate:NADP+ oxidoreductase, EC 1.5.1.5
   (6R)-5,10-methylenetetrahydrofolate + NADP(+) ⇌ (6R)-5,10-methenyltetrahydrofolate + NADPH  (intracellular)
   Genes: Mmc1_3712
   KEGG R01220

17. 5-Formyltetrahydrofolate cyclo-ligase (ADP-forming), EC 6.3.3.2
   H(+) + ATP + 5-Formyltetrahydrofolate ⇌ H(+) + (6R)-5,10-methenyltetrahydrofolate + ADP + phosphate  (intracellular)
   Genes: Mmc1_0714
   KEGG R02301

18. S-Aminomethyldihydrolipoylprotein:(6S)-tetrahydrofolate aminomethyltransferase (ammonia-forming), EC 2.1.2.10
   H2O + (6R)-5,10-methenyltetrahydrofolate ⇌ H(+) + 5-Formyltetrahydrofolate  (intracellular)
   Genes: Mmc1_1559
   KEGG R02300

Genes: Mmc1_2317, Mmc1_3468, Mmc1_0404, Mmc1_0169, Mmc1_1559, Mmc1_3690, Mmc1_1506, Mmc1_3712, Mmc1_0714, Mmc1_0143

Subsystem: One carbon pool by folate